One subsystem of Path2Models BMID000000141658, a genome-scale metabolic model of Pseudomonas fulva (strain 12-X): 23 reactions and 39 genes.
The model assigns no subsystems; reactions are grouped by the KEGG pathway of their KEGG reaction, so a group may be only a fragment of its pathway. Arrows are two-way because the pipeline did not curate directions.

reaction | equation | compartment | EC | gene rule | PMID
L-Phenylalanine:2-oxoglutarate aminotransferase | 2-oxoglutarate + L-phenylalanine <=> keto-phenylpyruvate + L-glutamate | intracellular | 2.6.1.1, 2.6.1.24, 2.6.1.42, 2.6.1.5, 2.6.1.57, 2.6.1.58, 2.6.1.60, 2.6.1.7, 2.6.1.9 | Psefu_3086 or Psefu_2019 or Psefu_3660 or MetaCyc_GHQV_721_MONOMER or MetaCyc_GHQV_2741_MONOMER or MetaCyc_GHQV_3145_MONOMER or MetaCyc_GHQV_3720_MONOMER or MetaCyc_GHQV_2260_MONOMER or MetaCyc_GHQV_2757_MONOMER | -
Phenylpyruvate:oxygen oxidoreductase (hydroxylating,decarboxylating) | CO(2) + (2-hydroxyphenyl)acetate <=> keto-phenylpyruvate + dioxygen | intracellular | 1.13.11.27 | Psefu_2608 or Psefu_2768 or MetaCyc_GHQV_2650_MONOMER or MetaCyc_GHQV_2818_MONOMER | -
(2E)-3-(3-hydroxyphenyl)prop-2-enoate,NADH:oxygen oxidoreductase (2-hydroxylating) | H(+) + NADH(2-) + 3-coumarate + dioxygen <=> 2,3-dihydroxy-trans-cinnamate + H2O + NAD(+) | intracellular | 1.14.13.127 | Psefu_2046 | -
3-(3-hydroxyphenyl)propanoate,NADH:oxygen oxidoreductase (2-hydroxylating) | H2O + NAD(+) + 3-(2,3-dihydroxyphenyl)propanoate <=> H(+) + NADH(2-) + 3-(3-hydroxyphenyl)propanoate + dioxygen | intracellular | 1.14.13.127 | Psefu_2046 | -
(S)-3-hydroxyacyl-CoA:NAD+ oxidoreductase | H(+) + NADH(2-) + 3-oxoadipyl-CoA(5-) <=> 3-hydroxyadipyl-CoA + NAD(+) | intracellular | 1.1.1.157, 1.1.1.35 | Psefu_4236 or Psefu_2918 or MetaCyc_GHQV_4316_MONOMER | -
(3S)-3-hydroxyacyl-CoA hydro-lyase | H2O + 2,3-didehydroadipoyl-CoA <=> 3-hydroxyadipyl-CoA | intracellular | 4.2.1.17 | Psefu_2263 or Psefu_2679 or Psefu_2918 | -
L-phenylalanine:NAD+ oxidoreductase (deaminating) | H2O + NAD(+) + L-phenylalanine <=> H(+) + NADH(2-) + NH4(+) + keto-phenylpyruvate | intracellular | 1.4.1.20, 1.4.1.9 | Psefu_2019 or Psefu_3086 or Psefu_3660 | -
Phenylethylalcohol:NAD+ oxidoreductase | H(+) + NADH(2-) + phenylacetaldehyde <=> 2-phenylethanol + NAD(+) | intracellular | 1.1.1.1, 1.1.1.90 | MetaCyc_GHQV_74_MONOMER or MetaCyc_GHQV_3882_MONOMER or MetaCyc_GHQV_4009_MONOMER | -
acetaldehyde:NAD+ oxidoreductase (CoA-acetylating) | H(+) + NADH(2-) + acetyl-CoA(4-) <=> CoA + acetaldehyde + NAD(+) | intracellular | 1.2.1.10 | MetaCyc_GHQV_718_MONOMER or MetaCyc_GHQV_1105_MONOMER or MetaCyc_GHQV_1431_MONOMER or MetaCyc_GHQV_2074_MONOMER or MetaCyc_GHQV_2132_MONOMER or MetaCyc_GHQV_2378_MONOMER | -
4-hydroxy-2-oxopentanoate pyruvate-lyase (acetaldehyde-forming) | pyruvate + acetaldehyde <=> 4-hydroxy-2-oxopentanoate | intracellular | 4.1.3.39 | MetaCyc_GHQV_1122_MONOMER | -
R02601 | H2O + 2-Hydroxy-2,4-pentadienoate <=> 4-hydroxy-2-oxopentanoate | intracellular | 4.2.1.-, 4.2.1.80 | - | -
D-phenylalanine:acceptor oxidoreductase (deaminating) | H2O + D-phenylalanine zwitterion + an oxidized electron acceptor <=> NH4(+) + keto-phenylpyruvate + AH2 | intracellular | 1.4.99.1 | Psefu_0709 | -
2-phenylacetamide amidohydrolase | H(+) + H2O + 2-phenylacetamide <=> H(+) + NH4(+) + phenylacetate | intracellular | 3.5.1.4 | Psefu_0800 or Psefu_2979 or Psefu_3748 | -
L-Phenylalanine:oxygen oxidoreductase (deaminating) | H2O + dioxygen + L-phenylalanine <=> NH4(+) + keto-phenylpyruvate + hydrogen peroxide | intracellular | 1.4.3.2 | Psefu_2019 or Psefu_3086 or Psefu_3660 | -
L-phenylalanine:pyruvate aminotransferase | pyruvate + L-phenylalanine <=> keto-phenylpyruvate + L-alanine zwitterion | intracellular | 2.6.1.58 | Psefu_2019 or Psefu_3086 or Psefu_3660 | -
Phenylacetate:CoA ligase | diphosphate(3-) + AMP + phenylacetyl-CoA(4-) <=> CoA + ATP + phenylacetate | intracellular | 6.2.1.-, 6.2.1.30 | - | -
L-Phenylalanine,tetrahydrobiopterin:oxygen oxidoreductase (4-hydroxylating) | 5,6,7,8-tetrahydrobiopterin + dioxygen + L-phenylalanine <=> H2O + D-erythro-7,8-dihydrobiopterin + L-tyrosine zwitterion | intracellular | 1.14.16.1 | Psefu_2666 | -
L-Phenylalanine:oxygen 2-oxidoreductase (decarboxylating) | dioxygen + L-phenylalanine <=> CO(2) + 2-phenylacetamide | intracellular | 1.11.1.21, 1.11.1.7 | Psefu_0667 | -
phenylacetyl-CoA:oxygen oxidoreductase (1,2-epoxidizing) | H2O + 2-(1,2-epoxy-1,2-dihydrophenyl)acetyl-CoA + NADP(+) <=> H(+) + dioxygen + phenylacetyl-CoA(4-) + NADPH | intracellular | 1.14.13.149 | MetaCyc_GHQV_4313_MONOMER | -
Succinyl-CoA:acetyl-CoA C-acyltransferase | CoA + 3-oxoadipyl-CoA(5-) <=> acetyl-CoA(4-) + succinyl-CoA(5-) | intracellular | 2.3.1.-, 2.3.1.16, 2.3.1.174 | Psefu_1301 or Psefu_2037 | -
2-oxepin-2(3H)-ylideneacetyl-CoA hydrolyase | H2O + oxepin-CoA <=> 3-oxo-5,6-dehydrosuberyl-CoA semialdehyde | intracellular | 3.7.1.16 | - | -
3-oxo-5,6-dehydrosuberyl-CoA semialdehyde:NADP+ oxidoreductase | H2O + 3-oxo-5,6-dehydrosuberyl-CoA semialdehyde + NADP(+) <=> 2 H(+) + 3-oxo-5,6-dehydrosuberyl-CoA + NADPH | intracellular | 1.17.1.7 | - | -
2-(1,2-epoxy-1,2-dihydrophenyl)acetyl-CoA isomerase | oxepin-CoA <=> 2-(1,2-epoxy-1,2-dihydrophenyl)acetyl-CoA | intracellular | 5.3.3.18 | MetaCyc_GHQV_1320_MONOMER | -

Subsystem: Phenylalanine metabolism